One subsystem of phaeogem Thalassiosira pseudonana, a genome-scale metabolic model of Thalassiosira pseudonana: 5 reactions and 19 genes.

reaction | equation | compartment | EC | gene rule | PMID
probable alcohol dehydrogenase | ethanol + NAD+ <-> acetaldehyde + NADH + H+ | cytosol | - | (THAPSDRAFT_268548 and THAPSDRAFT_26523) or (THAPSDRAFT_30981) or (THAPSDRAFT_263350) or (THAPSDRAFT_24928) or (THAPSDRAFT_261172) or (THAPSDRAFT_26523) or (THAPSDRAFT_268548) or (THAPSDRAFT_1394) | -
D-lactate dehydrogenase | (R)-lactate + NAD+ <-> pyruvate + NADH + H+ | cytosol | - | (THAPSDRAFT_35764) or (THAPSDRAFT_33104) or (THAPSDRAFT_268453) | -
pyruvate formate-lyase | formate + acetyl-CoA <-> pyruvate + CoA | cytosol | - | (THAPSDRAFT_38597 and THAPSDRAFT_38760 and THAPSDRAFT_36702 and THAPSDRAFT_36689) or (THAPSDRAFT_263834) or (THAPSDRAFT_263830) | -
hydrogenase | H2 + 2 an oxidized ferredoxin [iron-sulfur] cluster <-> 2 a reduced ferredoxin [iron-sulfur] cluster + 2 H+ | cytosol | - | THAPSDRAFT_264905 | -
Acetyl-CoA:orthophosphate acetyltransferase | phosphate + acetyl-CoA <-> acetyl phosphate + CoA | cytosol | - | THAPSDRAFT_5687 and THAPSDRAFT_21434 | -

Subsystem: superpathway of fermentation (Chlamydomonas reinhardtii)